Pathway: Fructose and mannose metabolism - Coxiella burnetii CbuG_Q212
KEGG pathway cbg00051
Organism: Coxiella burnetii CbuG_Q212 (Prokaryotes > Bacteria > other Gammaproteobacteria > Coxiella)
The steps and any description are KEGG's general ones. This genome's genes are matched to them by orthology.
Class: Metabolism > Carbohydrate metabolism

## GDP-Man biosynthesis, Fru-6P => GDP-Man (module M01000, complete in this genome)
Step 1: D-Fructose 6-phosphate <=> D-Mannose 6-phosphate. D-Mannose 6-phosphate <=> D-Fructose 6-phosphate (R00772, EC 5.3.1.8). Catalysed by mannose-1-phosphate guanylyltransferase / mannose-6-phosphate isomerase: rfbA.2 (CbuG_1332).
Step 2: D-Mannose 6-phosphate <=> D-Mannose 1-phosphate (R01818, EC 5.4.2.8). Catalysed by phosphomannomutase / phosphoglucomutase: algC (CbuG_1711).
Step 3: D-Mannose 1-phosphate => GDP-mannose. GTP + D-Mannose 1-phosphate <=> Diphosphate + GDP-mannose (R00885, EC 2.7.7.13). Catalysed by mannose-1-phosphate guanylyltransferase / mannose-6-phosphate isomerase: rfbA.2.

## GDP-L-Fuc biosynthesis, GDP-Man => GDP-L-Fuc (module M01016, complete in this genome)
Step 1: GDP-mannose => GDP-4-dehydro-6-deoxy-D-mannose. GDP-mannose <=> GDP-4-dehydro-6-deoxy-D-mannose + H2O (R00888, EC 4.2.1.47). Catalysed by GDPmannose 4,6-dehydratase: gmd (CbuG_1313).
Step 2: GDP-4-dehydro-6-deoxy-D-mannose => GDP-L-fucose. GDP-L-fucose + NADP+ <=> GDP-4-dehydro-6-deoxy-D-mannose + NADPH + H+ (R05692, EC 1.1.1.271). Catalysed by GDP-L-fucose synthase: wcaG (CbuG_1314).

## Further reactions
  D-Fructose 6-phosphate => D-Fructose 1,6-bisphosphate. ATP + D-Fructose 6-phosphate <=> ADP + D-Fructose 1,6-bisphosphate (R00756, EC 2.7.1.11). Catalysed by 6-phosphofructokinase 1: pfkA (CbuG_1664); ATP-dependent phosphofructokinase / diphosphate-dependent phosphofructokinase: CbuG_0736.
  D-Fructose 1,6-bisphosphate => D-Fructose 6-phosphate. D-Fructose 1,6-bisphosphate + H2O <=> D-Fructose 6-phosphate + Orthophosphate (R00762, EC 3.1.3.11). Catalysed by fructose 1,6-bisphosphate aldolase/phosphatase: CbuG_1498.
  D-Fructose 6-phosphate <=> D-Fructose 1,6-bisphosphate. Diphosphate + D-Fructose 6-phosphate <=> Orthophosphate + D-Fructose 1,6-bisphosphate (R00764, EC 2.7.1.90). Catalysed by ATP-dependent phosphofructokinase / diphosphate-dependent phosphofructokinase: CbuG_0736.
  D-Fructose 1,6-bisphosphate <=> D-Glyceraldehyde 3-phosphate. D-Fructose 1,6-bisphosphate <=> Glycerone phosphate + D-Glyceraldehyde 3-phosphate (R01068, EC 4.1.2.13). Catalysed by fructose 1,6-bisphosphate aldolase/phosphatase: CbuG_1498; fructose-bisphosphate aldolase, class II: fbaA (CbuG_0156).
  D-Glyceraldehyde 3-phosphate <=> Glycerone phosphate (R01015, EC 5.3.1.1). Catalysed by triosephosphate isomerase (TIM): tpiA (CbuG_0557).
  D-Fructose 1-phosphate <=> Glycerone phosphate + D-Glyceraldehyde (R02568, EC 4.1.2.13). Catalysed by fructose 1,6-bisphosphate aldolase/phosphatase: CbuG_1498; fructose-bisphosphate aldolase, class II: fbaA.
  alpha-D-Glucose <=> D-Fructose (R00878, EC 5.3.1.5). Catalysed by xylose isomerase: xylA (CbuG_1662).

## Modules complete in this genome
  GDP-L-Fuc biosynthesis, GDP-Man => GDP-L-Fuc (M01016)
  GDP-Man biosynthesis, Fru-6P => GDP-Man (M01000)
